modelPP_galactosidase (edkerk/pcSecYeastSpecies): Reactions with no subsystem (part 102 of 115)
Organism: Komagataella phaffii GS115
18090 reactions and 849 genes.

16877. PAS_chr3_0787_Post_translation_PSTA_sec_Ssa1_Ydj1_Snl1_complex
   H2O + ATP + PAS_chr3_0787_translocate_1 => H+ + Phosphate + ADP + PAS_chr3_0787_translocate_2  (cytoplasm)

16878. PAS_chr3_0787_Post_translation_PSTA_sec_SEC61SEC63C_complex
   PAS_chr3_0787_translocate_2 => PAS_chr3_0787_translocate_3  (cytoplasm)

16879. PAS_chr3_0787_OG_EROG_Pmt2p_Pmt5p_Pmt1p_Pmt6p_Pmt4p_complex ER O-glycosylation
   Dolichyl phosphate D-mannose + PAS_chr3_0787 => Dolichyl phosphate + PAS_chr3_0787_OG_M1  (endoplasmic reticulum)

16880. PAS_chr3_0787_OG_M1_ERNG_NG_OSTC_complex ER N-glycosylation
   3 (Glc)3(GlcNAc)2(Man)9(PP-Dol)1 + PAS_chr3_0787_OG_M1 => 3 Dolichyl phosphate + PAS_chr3_0787_OG_M1_G3M9  (endoplasmic reticulum)

16881. PAS_chr3_0787_OG_M1_ERNG_FLI_NG_Cwh41p_complex ER Glycan trimming I
   3 H2O + PAS_chr3_0787_OG_M1_G3M9 => 3 D-Glucose + PAS_chr3_0787_OG_M1_G2M9  (endoplasmic reticulum)

16882. PAS_chr3_0787_OG_M1_ERNG_FLII_NG_Rot2p_complex ER Glycan trimming II
   3 H2O + PAS_chr3_0787_OG_M1_G2M9 => 3 D-Glucose + PAS_chr3_0787_OG_M1_G1M9  (endoplasmic reticulum)

16883. PAS_chr3_0787_OG_M1_ERNG_FLIII_NG_Rot2p_complex ER Glycan trimming III
   3 H2O + PAS_chr3_0787_OG_M1_G1M9 => 3 D-Glucose + PAS_chr3_0787_OG_M1_M9  (endoplasmic reticulum)

16884. PAS_chr3_0787_OG_M1_ERNG_FLIV_NG_Mns1p_complex ER demanosylation I
   3 H2O + PAS_chr3_0787_OG_M1_M9 => 3 D-Mannose + PAS_chr3_0787_OG_M1_M8  (endoplasmic reticulum)

16885. PAS_chr3_0787_OG_M1_M8_COPII_TransM_ERGL1B_sec_Sec12p_Sar1p_Sec23p_Sec24p_Bet1p_Bos1p_complex Pre budding complex forming for soluble proteins
   H2O + GTP + PAS_chr3_0787_OG_M1_M8 => Phosphate + H+ + GDP + PAS_chr3_0787_OG_M1_M8_COP_coated  (endoplasmic reticulum)

16886. PAS_chr3_0787_OG_M1_M8_COPII_TransM_ERGL1B_sec_Sec12p_Sar1p_Shl23p_Lst1p_Bet1p_Bos1p_complex Pre budding complex forming for soluble proteins
   H2O + GTP + PAS_chr3_0787_OG_M1_M8 => Phosphate + H+ + GDP + PAS_chr3_0787_OG_M1_M8_COP_coated  (endoplasmic reticulum)

16887. PAS chr3 0787 OG M1 M9 ERAD misfold sec Kar2p complex
   14 ATP + 14 H2O + PAS_chr3_0787_OG_M1_M9 => 14 ADP + 14 Phosphate + 14 H+ + PAS_chr3_0787_OG_M1_M9_misf  (endoplasmic reticulum)

16888. PAS chr3 0787 OG M1 M9 ERAD2B
   PAS_chr3_0787_OG_M1_M9_misf => PAS_chr3_0787_OG_M1_M9_misf_G1  (endoplasmic reticulum)

16889. PAS_chr3_0787_OG_M1_M9_ER demanosylation_s_ERAD3A_sec_Mns1p_complex
   3 H2O + PAS_chr3_0787_OG_M1_M9_misf_G1 => 3 D-Mannose + PAS_chr3_0787_OG_M1_M9_misf_G2  (endoplasmic reticulum)

16890. PAS_chr3_0787_OG_M1_M9_ERNG_FL_NG_Htm1p_Pdi1P complex ER demanosylation
   3 H2O + PAS_chr3_0787_OG_M1_M9_misf_G2 => 3 D-Mannose + PAS_chr3_0787_OG_M1_M9_misf_G3  (endoplasmic reticulum)

16891. PAS chr3 0787 OG M1 M9 GPImisfoldII
   PAS_chr3_0787_OG_M1_M9_misf_G3 => PAS_chr3_0787_OG_M1_M9_misf_G4  (endoplasmic reticulum)

16892. PAS chr3 0787 OG M1 M9 sec Ubc6p Ubc7p Hrd1p Hrd3p Der1p complex
   PAS_chr3_0787_OG_M1_M9_misf_G4 => PAS_chr3_0787_OG_M1_M9_misf_G5  (endoplasmic reticulum)

16893. PAS chr3 0787 OG M1 M9 ERADM2 sec Ubc6p Ubc7p Doa10p complex
   PAS_chr3_0787_OG_M1_M9_misf_G4 => PAS_chr3_0787_OG_M1_M9_misf_G5  (endoplasmic reticulum)

16894. PAS chr3 0787 OG M1 M9 cycle accumulation
   PAS_chr3_0787_OG_M1_M9_misf => PAS_chr3_0787_OG_M1_M9_misf2  (endoplasmic reticulum)

16895. PAS chr3 0787 OG M1 M9 cycle accumulation sec acc kar2p complex
   140 ATP + 140 H2O + PAS_chr3_0787_OG_M1_M9_misf2 => 140 ADP + 140 Phosphate + 140 H+ + PAS_chr3_0787_OG_M1_M9_misfolding_acc  (endoplasmic reticulum)

16896. PAS_chr3_0856 folding into c
   PAS_chr3_0856_peptide => PAS_chr3_0856_folding  (cytoplasm)

16897. PAS_chr3_0856 Misfolding
   PAS_chr3_0856_folding => PAS_chr3_0856_misfolding  (cytoplasm)

16898. PAS_chr3_0856 Misfolding
   PAS_chr3_0856_misfolding => PAS_chr3_0856_subunit  (cytoplasm)

16899. r_PAS_chr3_0856_subunit_degradation
   1337 H2O + 1337 ATP + PAS_chr3_0856_subunit => 1337 H+ + 1337 Phosphate + 49 L-Glutamine + 76 L-Glutamate + 1337 ADP + 11 L-Methionine + 71 L-Serine + 67 L-Alanine + 76 L-Aspartate + 63 Glycine + 55 L-Asparagine + 28 L-Arginine + 8 L-Tryptophan + 56 L-Phenylalanine + 81 L-Lysine + 31 L-Tyrosine + 49 L-Threonine + 9 L-Cysteine + 106 L-Leucine + 19 L-Histidine + 58 L-Valine + 53 L-Proline + 64 L-Isoleucine  (cytoplasm)

16900. PAS_chr3_0924 folding into c
   PAS_chr3_0924_peptide => PAS_chr3_0924_folding  (cytoplasm)

16901. PAS_chr3_0924 Misfolding
   PAS_chr3_0924_folding => PAS_chr3_0924_misfolding  (cytoplasm)

16902. PAS_chr3_0924 Misfolding
   PAS_chr3_0924_misfolding => PAS_chr3_0924_subunit  (cytoplasm)

16903. r_PAS_chr3_0924_subunit_degradation
   217 H2O + 217 ATP + PAS_chr3_0924_subunit => 217 H+ + 217 Phosphate + 6 L-Glutamine + 13 L-Glutamate + 217 ADP + 4 L-Methionine + 11 L-Serine + 9 L-Alanine + 12 L-Aspartate + 8 Glycine + 6 L-Asparagine + 9 L-Arginine + 3 L-Tryptophan + 6 L-Phenylalanine + 10 L-Lysine + 6 L-Tyrosine + 4 L-Threonine + 3 L-Cysteine + 17 L-Leucine + 2 L-Histidine + 9 L-Valine + 20 L-Proline + 10 L-Isoleucine  (cytoplasm)

16904. PAS_chr3_0990 folding into c
   PAS_chr3_0990_peptide => PAS_chr3_0990_folding  (cytoplasm)

16905. PAS_chr3_0990 Misfolding
   PAS_chr3_0990_folding => PAS_chr3_0990_misfolding  (cytoplasm)

16906. PAS_chr3_0990 Misfolding
   PAS_chr3_0990_misfolding => PAS_chr3_0990_subunit  (cytoplasm)

16907. r_PAS_chr3_0990_subunit_degradation
   858 H2O + 858 ATP + PAS_chr3_0990_subunit => 858 H+ + 858 Phosphate + 28 L-Glutamine + 68 L-Glutamate + 858 ADP + 12 L-Methionine + 64 L-Serine + 28 L-Alanine + 51 L-Aspartate + 20 Glycine + 46 L-Asparagine + 29 L-Arginine + 4 L-Tryptophan + 26 L-Phenylalanine + 54 L-Lysine + 10 L-Tyrosine + 39 L-Threonine + L-Cysteine + 56 L-Leucine + 10 L-Histidine + 44 L-Valine + 27 L-Proline + 44 L-Isoleucine  (cytoplasm)

16908. PAS_chr3_1014_Post_translation_PSTA_sec_RAC_complex
   PAS_chr3_1014_peptide => PAS_chr3_1014_translocate_1  (cytoplasm)

16909. PAS_chr3_1014_Post_translation_PSTA_sec_Ssa1_Ydj1_Snl1_complex
   H2O + ATP + PAS_chr3_1014_translocate_1 => H+ + Phosphate + ADP + PAS_chr3_1014_translocate_2  (cytoplasm)

16910. PAS_chr3_1014_Post_translation_PSTA_sec_SEC61SEC63C_complex
   PAS_chr3_1014_translocate_2 => PAS_chr3_1014_translocate_3  (cytoplasm)

16911. PAS_chr3_1018 signal peptide recognition
   PAS_chr3_1018_peptide => PAS_chr3_1018_translocate_1  (cytoplasm)

16912. PAS_chr3_1018 signal peptide recognition
   PAS_chr3_1018_translocate_1 => PAS_chr3_1018_translocate_2  (cytoplasm)

16913. Biding of PAS_chr3_1018-SRPC-SRC to the translocator SEC61C SRCPC and SRC dissociation
   2 H2O + 2 GTP + PAS_chr3_1018_translocate_2 => H+ + 2 Phosphate + 2 GDP + PAS_chr3_1018_translocate_3  (cytoplasm)

16914. Biding of PAS_chr3_1018-SRPC-SRC to the translocator SEC61C alternative SRCPC and SRC dissociation
   2 H2O + 2 GTP + PAS_chr3_1018_translocate_2 => H+ + 2 Phosphate + 2 GDP + PAS_chr3_1018_translocate_3  (cytoplasm)

16915. PAS_chr3_1018_OG_EROG_Pmt2p_Pmt5p_Pmt1p_Pmt6p_Pmt4p_complex ER O-glycosylation
   Dolichyl phosphate D-mannose + PAS_chr3_1018 => Dolichyl phosphate + PAS_chr3_1018_OG_M1  (endoplasmic reticulum)

16916. PAS_chr3_1018_OG_M1_ERNG_NG_OSTC_complex ER N-glycosylation
   3 (Glc)3(GlcNAc)2(Man)9(PP-Dol)1 + PAS_chr3_1018_OG_M1 => 3 Dolichyl phosphate + PAS_chr3_1018_OG_M1_G3M9  (endoplasmic reticulum)

16917. PAS_chr3_1018_OG_M1_ERNG_FLI_NG_Cwh41p_complex ER Glycan trimming I
   3 H2O + PAS_chr3_1018_OG_M1_G3M9 => 3 D-Glucose + PAS_chr3_1018_OG_M1_G2M9  (endoplasmic reticulum)

16918. PAS_chr3_1018_OG_M1_ERNG_FLII_NG_Rot2p_complex ER Glycan trimming II
   3 H2O + PAS_chr3_1018_OG_M1_G2M9 => 3 D-Glucose + PAS_chr3_1018_OG_M1_G1M9  (endoplasmic reticulum)

16919. PAS_chr3_1018_OG_M1_ERNG_FLIII_NG_Rot2p_complex ER Glycan trimming III
   3 H2O + PAS_chr3_1018_OG_M1_G1M9 => 3 D-Glucose + PAS_chr3_1018_OG_M1_M9  (endoplasmic reticulum)

16920. PAS_chr3_1018_OG_M1_ERNG_FLIV_NG_Mns1p_complex ER demanosylation I
   3 H2O + PAS_chr3_1018_OG_M1_M9 => 3 D-Mannose + PAS_chr3_1018_OG_M1_M8  (endoplasmic reticulum)

16921. PAS_chr3_1018_OG_M1_M8_COPII_TransM_ERGL1B_sec_Sec12p_Sar1p_Sec23p_Sec24p_Bet1p_Bos1p_complex Pre budding complex forming for soluble proteins
   H2O + GTP + PAS_chr3_1018_OG_M1_M8 => Phosphate + H+ + GDP + PAS_chr3_1018_OG_M1_M8_COP_coated  (endoplasmic reticulum)

16922. PAS_chr3_1018_OG_M1_M8_COPII_TransM_ERGL1B_sec_Sec12p_Sar1p_Shl23p_Lst1p_Bet1p_Bos1p_complex Pre budding complex forming for soluble proteins
   H2O + GTP + PAS_chr3_1018_OG_M1_M8 => Phosphate + H+ + GDP + PAS_chr3_1018_OG_M1_M8_COP_coated  (endoplasmic reticulum)

16923. PAS chr3 1018 OG M1 M9 ERAD misfold sec Kar2p complex
   17 ATP + 17 H2O + PAS_chr3_1018_OG_M1_M9 => 17 ADP + 17 Phosphate + 17 H+ + PAS_chr3_1018_OG_M1_M9_misf  (endoplasmic reticulum)

16924. PAS chr3 1018 OG M1 M9 ERAD2B
   PAS_chr3_1018_OG_M1_M9_misf => PAS_chr3_1018_OG_M1_M9_misf_G1  (endoplasmic reticulum)

16925. PAS_chr3_1018_OG_M1_M9_ER demanosylation_s_ERAD3A_sec_Mns1p_complex
   3 H2O + PAS_chr3_1018_OG_M1_M9_misf_G1 => 3 D-Mannose + PAS_chr3_1018_OG_M1_M9_misf_G2  (endoplasmic reticulum)

16926. PAS_chr3_1018_OG_M1_M9_ERNG_FL_NG_Htm1p_Pdi1P complex ER demanosylation
   3 H2O + PAS_chr3_1018_OG_M1_M9_misf_G2 => 3 D-Mannose + PAS_chr3_1018_OG_M1_M9_misf_G3  (endoplasmic reticulum)

16927. PAS chr3 1018 OG M1 M9 GPImisfoldII
   PAS_chr3_1018_OG_M1_M9_misf_G3 => PAS_chr3_1018_OG_M1_M9_misf_G4  (endoplasmic reticulum)

16928. PAS chr3 1018 OG M1 M9 sec Ubc6p Ubc7p Hrd1p Hrd3p Der1p complex
   PAS_chr3_1018_OG_M1_M9_misf_G4 => PAS_chr3_1018_OG_M1_M9_misf_G5  (endoplasmic reticulum)

16929. PAS chr3 1018 OG M1 M9 ERADM2 sec Ubc6p Ubc7p Doa10p complex
   PAS_chr3_1018_OG_M1_M9_misf_G4 => PAS_chr3_1018_OG_M1_M9_misf_G5  (endoplasmic reticulum)

16930. PAS chr3 1018 OG M1 M9 cycle accumulation
   PAS_chr3_1018_OG_M1_M9_misf => PAS_chr3_1018_OG_M1_M9_misf2  (endoplasmic reticulum)

16931. PAS chr3 1018 OG M1 M9 cycle accumulation sec acc kar2p complex
   170 ATP + 170 H2O + PAS_chr3_1018_OG_M1_M9_misf2 => 170 ADP + 170 Phosphate + 170 H+ + PAS_chr3_1018_OG_M1_M9_misfolding_acc  (endoplasmic reticulum)

16932. PAS_chr3_1098 folding into c
   PAS_chr3_1098_peptide => PAS_chr3_1098_folding  (cytoplasm)

16933. PAS_chr3_1098 Misfolding
   PAS_chr3_1098_folding => PAS_chr3_1098_misfolding  (cytoplasm)

16934. PAS_chr3_1098 Misfolding
   PAS_chr3_1098_misfolding => PAS_chr3_1098_subunit  (cytoplasm)

16935. r_PAS_chr3_1098_subunit_degradation
   247 H2O + 247 ATP + PAS_chr3_1098_subunit => 247 H+ + 247 Phosphate + 9 L-Glutamine + 13 L-Glutamate + 247 ADP + 4 L-Methionine + 13 L-Serine + 7 L-Alanine + 12 L-Aspartate + 11 Glycine + 12 L-Asparagine + 8 L-Arginine + 2 L-Tryptophan + 6 L-Phenylalanine + 9 L-Lysine + 8 L-Tyrosine + 15 L-Threonine + 4 L-Cysteine + 22 L-Leucine + 5 L-Histidine + 14 L-Valine + 5 L-Proline + 12 L-Isoleucine  (cytoplasm)

16936. PAS_chr3_1259_Post_translation_PSTA_sec_RAC_complex
   PAS_chr3_1259_peptide => PAS_chr3_1259_translocate_1  (cytoplasm)

16937. PAS_chr3_1259_Post_translation_PSTA_sec_Ssa1_Ydj1_Snl1_complex
   H2O + ATP + PAS_chr3_1259_translocate_1 => H+ + Phosphate + ADP + PAS_chr3_1259_translocate_2  (cytoplasm)

16938. PAS_chr3_1259_Post_translation_PSTA_sec_SEC61SEC63C_complex
   PAS_chr3_1259_translocate_2 => PAS_chr3_1259_translocate_3  (cytoplasm)

16939. PAS_chr3_1259_ERNG_NG_OSTC_complex ER N-glycosylation
   (Glc)3(GlcNAc)2(Man)9(PP-Dol)1 + PAS_chr3_1259 => Dolichyl phosphate + PAS_chr3_1259_G3M9  (endoplasmic reticulum)

16940. PAS_chr3_1259_ERNG_FLI_NG_Cwh41p_complex ER Glycan trimming I
   H2O + PAS_chr3_1259_G3M9 => D-Glucose + PAS_chr3_1259_G2M9  (endoplasmic reticulum)

16941. PAS_chr3_1259_ERNG_FLII_NG_Rot2p_complex ER Glycan trimming II
   H2O + PAS_chr3_1259_G2M9 => D-Glucose + PAS_chr3_1259_G1M9  (endoplasmic reticulum)

16942. PAS_chr3_1259_ERNG_FLIII_NG_Rot2p_complex ER Glycan trimming III
   H2O + PAS_chr3_1259_G1M9 => D-Glucose + PAS_chr3_1259_M9  (endoplasmic reticulum)

16943. PAS_chr3_1259_ERNG_FLIV_NG_Mns1p_complex ER demanosylation I
   H2O + PAS_chr3_1259_M9 => D-Mannose + PAS_chr3_1259_M8  (endoplasmic reticulum)

16944. PAS_chr3_1259_M8_COPII_TransM_ERGL1B_sec_Sec12p_Sar1p_Sec23p_Sec24p_Bet1p_Bos1p_complex Pre budding complex forming for soluble proteins
   H2O + GTP + PAS_chr3_1259_M8 => Phosphate + H+ + GDP + PAS_chr3_1259_M8_COP_coated  (endoplasmic reticulum)

16945. PAS_chr3_1259_M8_COPII_TransM_ERGL1B_sec_Sec12p_Sar1p_Shl23p_Lst1p_Bet1p_Bos1p_complex Pre budding complex forming for soluble proteins
   H2O + GTP + PAS_chr3_1259_M8 => Phosphate + H+ + GDP + PAS_chr3_1259_M8_COP_coated  (endoplasmic reticulum)

16946. PAS chr3 1259 M9 ERAD misfold sec Kar2p complex
   7 ATP + 7 H2O + PAS_chr3_1259_M9 => 7 ADP + 7 Phosphate + 7 H+ + PAS_chr3_1259_M9_misf  (endoplasmic reticulum)

16947. PAS chr3 1259 M9 ERAD2B
   PAS_chr3_1259_M9_misf => PAS_chr3_1259_M9_misf_G1  (endoplasmic reticulum)

16948. PAS_chr3_1259_M9_ER demanosylation_s_ERAD3A_sec_Mns1p_complex
   H2O + PAS_chr3_1259_M9_misf_G1 => D-Mannose + PAS_chr3_1259_M9_misf_G2  (endoplasmic reticulum)

16949. PAS_chr3_1259_M9_ERNG_FL_NG_Htm1p_Pdi1P complex ER demanosylation
   H2O + PAS_chr3_1259_M9_misf_G2 => D-Mannose + PAS_chr3_1259_M9_misf_G3  (endoplasmic reticulum)

16950. PAS chr3 1259 M9 GPImisfoldII
   PAS_chr3_1259_M9_misf_G3 => PAS_chr3_1259_M9_misf_G4  (endoplasmic reticulum)

16951. PAS chr3 1259 M9 sec Ubc6p Ubc7p Hrd1p Hrd3p Der1p complex
   PAS_chr3_1259_M9_misf_G4 => PAS_chr3_1259_M9_misf_G5  (endoplasmic reticulum)

16952. PAS chr3 1259 M9 ERADM2 sec Ubc6p Ubc7p Doa10p complex
   PAS_chr3_1259_M9_misf_G4 => PAS_chr3_1259_M9_misf_G5  (endoplasmic reticulum)

16953. PAS chr3 1259 M9 cycle accumulation
   PAS_chr3_1259_M9_misf => PAS_chr3_1259_M9_misf2  (endoplasmic reticulum)

16954. PAS chr3 1259 M9 cycle accumulation sec acc kar2p complex
   70 ATP + 70 H2O + PAS_chr3_1259_M9_misf2 => 70 ADP + 70 Phosphate + 70 H+ + PAS_chr3_1259_M9_misfolding_acc  (endoplasmic reticulum)

16955. PAS_chr4_0078 folding into c
   PAS_chr4_0078_peptide => PAS_chr4_0078_folding  (cytoplasm)

16956. PAS_chr4_0078 Misfolding
   PAS_chr4_0078_folding => PAS_chr4_0078_misfolding  (cytoplasm)

16957. PAS_chr4_0078 Misfolding
   PAS_chr4_0078_misfolding => PAS_chr4_0078_subunit  (cytoplasm)

16958. r_PAS_chr4_0078_subunit_degradation
   943 H2O + 943 ATP + PAS_chr4_0078_subunit => 943 H+ + 943 Phosphate + 44 L-Glutamine + 47 L-Glutamate + 943 ADP + 15 L-Methionine + 72 L-Serine + 35 L-Alanine + 48 L-Aspartate + 24 Glycine + 43 L-Asparagine + 38 L-Arginine + 5 L-Tryptophan + 29 L-Phenylalanine + 60 L-Lysine + 13 L-Tyrosine + 41 L-Threonine + 6 L-Cysteine + 85 L-Leucine + 21 L-Histidine + 31 L-Valine + 24 L-Proline + 46 L-Isoleucine  (cytoplasm)

16959. PAS_chr4_0088 folding into c
   PAS_chr4_0088_peptide => PAS_chr4_0088_folding  (cytoplasm)

16960. PAS_chr4_0088 Misfolding
   PAS_chr4_0088_folding => PAS_chr4_0088_misfolding  (cytoplasm)

16961. PAS_chr4_0088 Misfolding
   PAS_chr4_0088_misfolding => PAS_chr4_0088_subunit  (cytoplasm)

16962. r_PAS_chr4_0088_subunit_degradation
   1825 H2O + 1825 ATP + PAS_chr4_0088_subunit => 1825 H+ + 1825 Phosphate + 79 L-Glutamine + 172 L-Glutamate + 1825 ADP + 23 L-Methionine + 123 L-Serine + 59 L-Alanine + 90 L-Aspartate + 47 Glycine + 76 L-Asparagine + 51 L-Arginine + 4 L-Tryptophan + 42 L-Phenylalanine + 106 L-Lysine + 35 L-Tyrosine + 69 L-Threonine + 12 L-Cysteine + 189 L-Leucine + 22 L-Histidine + 70 L-Valine + 43 L-Proline + 93 L-Isoleucine  (cytoplasm)

16963. PAS_chr4_0103_Post_translation_PSTA_sec_RAC_complex
   PAS_chr4_0103_peptide => PAS_chr4_0103_translocate_1  (cytoplasm)

16964. PAS_chr4_0103_Post_translation_PSTA_sec_Ssa1_Ydj1_Snl1_complex
   H2O + ATP + PAS_chr4_0103_translocate_1 => H+ + Phosphate + ADP + PAS_chr4_0103_translocate_2  (cytoplasm)

16965. PAS_chr4_0103_Post_translation_PSTA_sec_SEC61SEC63C_complex
   PAS_chr4_0103_translocate_2 => PAS_chr4_0103_translocate_3  (cytoplasm)

16966. PAS_chr4_0156_Post_translation_PSTA_sec_RAC_complex
   PAS_chr4_0156_peptide => PAS_chr4_0156_translocate_1  (cytoplasm)

16967. PAS_chr4_0156_Post_translation_PSTA_sec_Ssa1_Ydj1_Snl1_complex
   H2O + ATP + PAS_chr4_0156_translocate_1 => H+ + Phosphate + ADP + PAS_chr4_0156_translocate_2  (cytoplasm)

16968. PAS_chr4_0156_Post_translation_PSTA_sec_SEC61SEC63C_complex
   PAS_chr4_0156_translocate_2 => PAS_chr4_0156_translocate_3  (cytoplasm)

16969. PAS_chr4_0156_OG_EROG_Pmt2p_Pmt5p_Pmt1p_Pmt6p_Pmt4p_complex ER O-glycosylation
   2 Dolichyl phosphate D-mannose + PAS_chr4_0156 => 2 Dolichyl phosphate + PAS_chr4_0156_OG_M1  (endoplasmic reticulum)

16970. PAS chr4 0156 OG M1 ERAD misfold sec Kar2p complex
   13 ATP + 13 H2O + PAS_chr4_0156_OG_M1 => 13 ADP + 13 Phosphate + 13 H+ + PAS_chr4_0156_OG_M1_misf  (endoplasmic reticulum)

16971. PAS chr4 0156 OG M1 ERAD2B
   PAS_chr4_0156_OG_M1_misf => PAS_chr4_0156_OG_M1_misf_G1  (endoplasmic reticulum)

16972. PAS_chr4_0156_OG_M1_ER no real function3
   PAS_chr4_0156_OG_M1_misf_G1 => PAS_chr4_0156_OG_M1_misf_G2  (endoplasmic reticulum)

16973. PAS_chr4_0156_OG_M1_ER no real function4
   PAS_chr4_0156_OG_M1_misf_G2 => PAS_chr4_0156_OG_M1_misf_G3  (endoplasmic reticulum)

16974. PAS chr4 0156 OG M1 GPImisfoldII
   PAS_chr4_0156_OG_M1_misf_G3 => PAS_chr4_0156_OG_M1_misf_G4  (endoplasmic reticulum)

16975. PAS chr4 0156 OG M1 sec Ubc6p Ubc7p Hrd1p Hrd3p Der1p complex
   PAS_chr4_0156_OG_M1_misf_G4 => PAS_chr4_0156_OG_M1_misf_G5  (endoplasmic reticulum)

16976. PAS chr4 0156 OG M1 ERADM2 sec Ubc6p Ubc7p Doa10p complex
   PAS_chr4_0156_OG_M1_misf_G4 => PAS_chr4_0156_OG_M1_misf_G5  (endoplasmic reticulum)

16977. PAS chr4 0156 OG M1 cycle accumulation
   PAS_chr4_0156_OG_M1_misf => PAS_chr4_0156_OG_M1_misf2  (endoplasmic reticulum)

16978. PAS chr4 0156 OG M1 cycle accumulation sec acc kar2p complex
   130 ATP + 130 H2O + PAS_chr4_0156_OG_M1_misf2 => 130 ADP + 130 Phosphate + 130 H+ + PAS_chr4_0156_OG_M1_misfolding_acc  (endoplasmic reticulum)

16979. PAS_chr4_0156_OG_M1_COPII_TransM_ERGL1B_sec_Sec12p_Sar1p_Sec23p_Sec24p_Bet1p_Bos1p_complex Pre budding complex forming for soluble proteins
   H2O + GTP + PAS_chr4_0156_OG_M1 => Phosphate + H+ + GDP + PAS_chr4_0156_OG_M1_COP_coated  (endoplasmic reticulum)

16980. PAS_chr4_0156_OG_M1_COPII_TransM_ERGL1B_sec_Sec12p_Sar1p_Shl23p_Lst1p_Bet1p_Bos1p_complex Pre budding complex forming for soluble proteins
   H2O + GTP + PAS_chr4_0156_OG_M1 => Phosphate + H+ + GDP + PAS_chr4_0156_OG_M1_COP_coated  (endoplasmic reticulum)

16981. PAS_chr4_0225 folding into c
   PAS_chr4_0225_peptide => PAS_chr4_0225_folding  (cytoplasm)

16982. PAS_chr4_0225 Misfolding
   PAS_chr4_0225_folding => PAS_chr4_0225_misfolding  (cytoplasm)

16983. PAS_chr4_0225 Misfolding
   PAS_chr4_0225_misfolding => PAS_chr4_0225_subunit  (cytoplasm)

16984. r_PAS_chr4_0225_subunit_degradation
   1179 H2O + 1179 ATP + PAS_chr4_0225_subunit => 1179 H+ + 1179 Phosphate + 25 L-Glutamine + 69 L-Glutamate + 1179 ADP + 17 L-Methionine + 95 L-Serine + 65 L-Alanine + 52 L-Aspartate + 34 Glycine + 49 L-Asparagine + 33 L-Arginine + 2 L-Tryptophan + 47 L-Phenylalanine + 57 L-Lysine + 25 L-Tyrosine + 50 L-Threonine + 11 L-Cysteine + 96 L-Leucine + 17 L-Histidine + 74 L-Valine + 29 L-Proline + 61 L-Isoleucine  (cytoplasm)

16985. PAS_chr4_0261 signal peptide recognition
   PAS_chr4_0261_peptide => PAS_chr4_0261_translocate_1  (cytoplasm)

16986. PAS_chr4_0261 signal peptide recognition
   PAS_chr4_0261_translocate_1 => PAS_chr4_0261_translocate_2  (cytoplasm)

16987. Biding of PAS_chr4_0261-SRPC-SRC to the translocator SEC61C SRCPC and SRC dissociation
   2 H2O + 2 GTP + PAS_chr4_0261_translocate_2 => H+ + 2 Phosphate + 2 GDP + PAS_chr4_0261_translocate_3  (cytoplasm)

16988. Biding of PAS_chr4_0261-SRPC-SRC to the translocator SEC61C alternative SRCPC and SRC dissociation
   2 H2O + 2 GTP + PAS_chr4_0261_translocate_2 => H+ + 2 Phosphate + 2 GDP + PAS_chr4_0261_translocate_3  (cytoplasm)

16989. PAS_chr4_0297 folding into c
   PAS_chr4_0297_peptide => PAS_chr4_0297_folding  (cytoplasm)

16990. PAS_chr4_0297 Misfolding
   PAS_chr4_0297_folding => PAS_chr4_0297_misfolding  (cytoplasm)

16991. PAS_chr4_0297 Misfolding
   PAS_chr4_0297_misfolding => PAS_chr4_0297_subunit  (cytoplasm)

16992. r_PAS_chr4_0297_subunit_degradation
   743 H2O + 743 ATP + PAS_chr4_0297_subunit => 743 H+ + 743 Phosphate + 33 L-Glutamine + 37 L-Glutamate + 743 ADP + 8 L-Methionine + 59 L-Serine + 37 L-Alanine + 39 L-Aspartate + 27 Glycine + 35 L-Asparagine + 22 L-Arginine + 4 L-Tryptophan + 24 L-Phenylalanine + 42 L-Lysine + 10 L-Tyrosine + 28 L-Threonine + 4 L-Cysteine + 61 L-Leucine + 9 L-Histidine + 36 L-Valine + 27 L-Proline + 31 L-Isoleucine  (cytoplasm)

16993. PAS_chr4_0322 folding into c
   PAS_chr4_0322_peptide => PAS_chr4_0322_folding  (cytoplasm)

16994. PAS_chr4_0322 Misfolding
   PAS_chr4_0322_folding => PAS_chr4_0322_misfolding  (cytoplasm)

16995. PAS_chr4_0322 Misfolding
   PAS_chr4_0322_misfolding => PAS_chr4_0322_subunit  (cytoplasm)

16996. r_PAS_chr4_0322_subunit_degradation
   673 H2O + 673 ATP + PAS_chr4_0322_subunit => 673 H+ + 673 Phosphate + 36 L-Glutamine + 31 L-Glutamate + 673 ADP + 47 L-Methionine + 33 L-Serine + 37 L-Alanine + 26 L-Aspartate + 51 Glycine + 25 L-Asparagine + 20 L-Arginine + 21 L-Phenylalanine + 46 L-Lysine + 6 L-Tyrosine + 23 L-Threonine + 4 L-Cysteine + 34 L-Leucine + 3 L-Histidine + 31 L-Valine + 14 L-Proline + 31 L-Isoleucine  (cytoplasm)

16997. PAS_chr4_0395_Post_translation_PSTA_sec_RAC_complex
   PAS_chr4_0395_peptide => PAS_chr4_0395_translocate_1  (cytoplasm)

16998. PAS_chr4_0395_Post_translation_PSTA_sec_Ssa1_Ydj1_Snl1_complex
   H2O + ATP + PAS_chr4_0395_translocate_1 => H+ + Phosphate + ADP + PAS_chr4_0395_translocate_2  (cytoplasm)

16999. PAS_chr4_0395_Post_translation_PSTA_sec_SEC61SEC63C_complex
   PAS_chr4_0395_translocate_2 => PAS_chr4_0395_translocate_3  (cytoplasm)

17000. PAS_chr4_0395_OG_EROG_Pmt2p_Pmt5p_Pmt1p_Pmt6p_Pmt4p_complex ER O-glycosylation
   Dolichyl phosphate D-mannose + PAS_chr4_0395 => Dolichyl phosphate + PAS_chr4_0395_OG_M1  (endoplasmic reticulum)

17001. PAS_chr4_0395_OG_M1_ERNG_NG_OSTC_complex ER N-glycosylation
   (Glc)3(GlcNAc)2(Man)9(PP-Dol)1 + PAS_chr4_0395_OG_M1 => Dolichyl phosphate + PAS_chr4_0395_OG_M1_G3M9  (endoplasmic reticulum)

17002. PAS_chr4_0395_OG_M1_ERNG_FLI_NG_Cwh41p_complex ER Glycan trimming I
   H2O + PAS_chr4_0395_OG_M1_G3M9 => D-Glucose + PAS_chr4_0395_OG_M1_G2M9  (endoplasmic reticulum)

17003. PAS_chr4_0395_OG_M1_ERNG_FLII_NG_Rot2p_complex ER Glycan trimming II
   H2O + PAS_chr4_0395_OG_M1_G2M9 => D-Glucose + PAS_chr4_0395_OG_M1_G1M9  (endoplasmic reticulum)

17004. PAS_chr4_0395_OG_M1_ERNG_FLIII_NG_Rot2p_complex ER Glycan trimming III
   H2O + PAS_chr4_0395_OG_M1_G1M9 => D-Glucose + PAS_chr4_0395_OG_M1_M9  (endoplasmic reticulum)

17005. PAS_chr4_0395_OG_M1_ERNG_FLIV_NG_Mns1p_complex ER demanosylation I
   H2O + PAS_chr4_0395_OG_M1_M9 => D-Mannose + PAS_chr4_0395_OG_M1_M8  (endoplasmic reticulum)

17006. PAS_chr4_0395_OG_M1_M8_COPII_TransM_ERGL1B_sec_Sec12p_Sar1p_Sec23p_Sec24p_Bet1p_Bos1p_complex Pre budding complex forming for soluble proteins
   H2O + GTP + PAS_chr4_0395_OG_M1_M8 => Phosphate + H+ + GDP + PAS_chr4_0395_OG_M1_M8_COP_coated  (endoplasmic reticulum)

17007. PAS_chr4_0395_OG_M1_M8_COPII_TransM_ERGL1B_sec_Sec12p_Sar1p_Shl23p_Lst1p_Bet1p_Bos1p_complex Pre budding complex forming for soluble proteins
   H2O + GTP + PAS_chr4_0395_OG_M1_M8 => Phosphate + H+ + GDP + PAS_chr4_0395_OG_M1_M8_COP_coated  (endoplasmic reticulum)

17008. PAS chr4 0395 OG M1 M9 ERAD misfold sec Kar2p complex
   17 ATP + 17 H2O + PAS_chr4_0395_OG_M1_M9 => 17 ADP + 17 Phosphate + 17 H+ + PAS_chr4_0395_OG_M1_M9_misf  (endoplasmic reticulum)

17009. PAS chr4 0395 OG M1 M9 ERAD2B
   PAS_chr4_0395_OG_M1_M9_misf => PAS_chr4_0395_OG_M1_M9_misf_G1  (endoplasmic reticulum)

17010. PAS_chr4_0395_OG_M1_M9_ER demanosylation_s_ERAD3A_sec_Mns1p_complex
   H2O + PAS_chr4_0395_OG_M1_M9_misf_G1 => D-Mannose + PAS_chr4_0395_OG_M1_M9_misf_G2  (endoplasmic reticulum)

17011. PAS_chr4_0395_OG_M1_M9_ERNG_FL_NG_Htm1p_Pdi1P complex ER demanosylation
   H2O + PAS_chr4_0395_OG_M1_M9_misf_G2 => D-Mannose + PAS_chr4_0395_OG_M1_M9_misf_G3  (endoplasmic reticulum)

17012. PAS chr4 0395 OG M1 M9 GPImisfoldII
   PAS_chr4_0395_OG_M1_M9_misf_G3 => PAS_chr4_0395_OG_M1_M9_misf_G4  (endoplasmic reticulum)

17013. PAS chr4 0395 OG M1 M9 sec Ubc6p Ubc7p Hrd1p Hrd3p Der1p complex
   PAS_chr4_0395_OG_M1_M9_misf_G4 => PAS_chr4_0395_OG_M1_M9_misf_G5  (endoplasmic reticulum)

17014. PAS chr4 0395 OG M1 M9 ERADM2 sec Ubc6p Ubc7p Doa10p complex
   PAS_chr4_0395_OG_M1_M9_misf_G4 => PAS_chr4_0395_OG_M1_M9_misf_G5  (endoplasmic reticulum)

17015. PAS chr4 0395 OG M1 M9 cycle accumulation
   PAS_chr4_0395_OG_M1_M9_misf => PAS_chr4_0395_OG_M1_M9_misf2  (endoplasmic reticulum)

17016. PAS chr4 0395 OG M1 M9 cycle accumulation sec acc kar2p complex
   170 ATP + 170 H2O + PAS_chr4_0395_OG_M1_M9_misf2 => 170 ADP + 170 Phosphate + 170 H+ + PAS_chr4_0395_OG_M1_M9_misfolding_acc  (endoplasmic reticulum)

17017. PAS_chr4_0403 signal peptide recognition
   PAS_chr4_0403_peptide => PAS_chr4_0403_translocate_1  (cytoplasm)

17018. PAS_chr4_0403 signal peptide recognition
   PAS_chr4_0403_translocate_1 => PAS_chr4_0403_translocate_2  (cytoplasm)

17019. Biding of PAS_chr4_0403-SRPC-SRC to the translocator SEC61C SRCPC and SRC dissociation
   2 H2O + 2 GTP + PAS_chr4_0403_translocate_2 => H+ + 2 Phosphate + 2 GDP + PAS_chr4_0403_translocate_3  (cytoplasm)

17020. Biding of PAS_chr4_0403-SRPC-SRC to the translocator SEC61C alternative SRCPC and SRC dissociation
   2 H2O + 2 GTP + PAS_chr4_0403_translocate_2 => H+ + 2 Phosphate + 2 GDP + PAS_chr4_0403_translocate_3  (cytoplasm)

17021. PAS_chr4_0484 folding into c
   PAS_chr4_0484_peptide => PAS_chr4_0484_folding  (cytoplasm)

17022. PAS_chr4_0484 Misfolding
   PAS_chr4_0484_folding => PAS_chr4_0484_misfolding  (cytoplasm)

17023. PAS_chr4_0484 Misfolding
   PAS_chr4_0484_misfolding => PAS_chr4_0484_subunit  (cytoplasm)

17024. r_PAS_chr4_0484_subunit_degradation
   1159 H2O + 1159 ATP + PAS_chr4_0484_subunit => 1159 H+ + 1159 Phosphate + 48 L-Glutamine + 34 L-Glutamate + 1159 ADP + 22 L-Methionine + 95 L-Serine + 51 L-Alanine + 50 L-Aspartate + 52 Glycine + 35 L-Asparagine + 40 L-Arginine + 3 L-Tryptophan + 40 L-Phenylalanine + 41 L-Lysine + 29 L-Tyrosine + 51 L-Threonine + 12 L-Cysteine + 100 L-Leucine + 22 L-Histidine + 62 L-Valine + 57 L-Proline + 49 L-Isoleucine  (cytoplasm)

17025. PAS_chr4_0552 folding into c
   PAS_chr4_0552_peptide => PAS_chr4_0552_folding  (cytoplasm)

17026. PAS_chr4_0552 Misfolding
   PAS_chr4_0552_folding => PAS_chr4_0552_misfolding  (cytoplasm)

17027. PAS_chr4_0552 Misfolding
   PAS_chr4_0552_misfolding => PAS_chr4_0552_subunit  (cytoplasm)

17028. r_PAS_chr4_0552_subunit_degradation
   838 H2O + 838 ATP + PAS_chr4_0552_subunit => 838 H+ + 838 Phosphate + 22 L-Glutamine + 54 L-Glutamate + 838 ADP + 10 L-Methionine + 37 L-Serine + 70 L-Alanine + 46 L-Aspartate + 52 Glycine + 33 L-Asparagine + 26 L-Arginine + L-Tryptophan + 30 L-Phenylalanine + 50 L-Lysine + 10 L-Tyrosine + 47 L-Threonine + 3 L-Cysteine + 46 L-Leucine + 4 L-Histidine + 40 L-Valine + 26 L-Proline + 39 L-Isoleucine  (cytoplasm)

17029. PAS_chr4_0600 folding into c
   PAS_chr4_0600_peptide => PAS_chr4_0600_folding  (cytoplasm)

17030. PAS_chr4_0600 Misfolding
   PAS_chr4_0600_folding => PAS_chr4_0600_misfolding  (cytoplasm)

17031. PAS_chr4_0600 Misfolding
   PAS_chr4_0600_misfolding => PAS_chr4_0600_subunit  (cytoplasm)

17032. r_PAS_chr4_0600_subunit_degradation
   1016 H2O + 1016 ATP + PAS_chr4_0600_subunit => 1016 H+ + 1016 Phosphate + 31 L-Glutamine + 42 L-Glutamate + 1016 ADP + 14 L-Methionine + 71 L-Serine + 54 L-Alanine + 43 L-Aspartate + 40 Glycine + 40 L-Asparagine + 35 L-Arginine + 7 L-Tryptophan + 35 L-Phenylalanine + 36 L-Lysine + 36 L-Tyrosine + 61 L-Threonine + 17 L-Cysteine + 72 L-Leucine + 13 L-Histidine + 51 L-Valine + 41 L-Proline + 44 L-Isoleucine  (cytoplasm)

17033. PAS_chr4_0606_Post_translation_PSTA_sec_RAC_complex
   PAS_chr4_0606_peptide => PAS_chr4_0606_translocate_1  (cytoplasm)

17034. PAS_chr4_0606_Post_translation_PSTA_sec_Ssa1_Ydj1_Snl1_complex
   H2O + ATP + PAS_chr4_0606_translocate_1 => H+ + Phosphate + ADP + PAS_chr4_0606_translocate_2  (cytoplasm)

17035. PAS_chr4_0606_Post_translation_PSTA_sec_SEC61SEC63C_complex
   PAS_chr4_0606_translocate_2 => PAS_chr4_0606_translocate_3  (cytoplasm)

17036. PAS_chr4_0606_OG_EROG_Pmt2p_Pmt5p_Pmt1p_Pmt6p_Pmt4p_complex ER O-glycosylation
   Dolichyl phosphate D-mannose + PAS_chr4_0606 => Dolichyl phosphate + PAS_chr4_0606_OG_M1  (endoplasmic reticulum)

17037. PAS chr4 0606 OG M1 ERAD misfold sec Kar2p complex
   26 ATP + 26 H2O + PAS_chr4_0606_OG_M1 => 26 ADP + 26 Phosphate + 26 H+ + PAS_chr4_0606_OG_M1_misf  (endoplasmic reticulum)

17038. PAS chr4 0606 OG M1 ERAD2B
   PAS_chr4_0606_OG_M1_misf => PAS_chr4_0606_OG_M1_misf_G1  (endoplasmic reticulum)

17039. PAS_chr4_0606_OG_M1_ER no real function3
   PAS_chr4_0606_OG_M1_misf_G1 => PAS_chr4_0606_OG_M1_misf_G2  (endoplasmic reticulum)

17040. PAS_chr4_0606_OG_M1_ER no real function4
   PAS_chr4_0606_OG_M1_misf_G2 => PAS_chr4_0606_OG_M1_misf_G3  (endoplasmic reticulum)

17041. PAS chr4 0606 OG M1 GPImisfoldII
   PAS_chr4_0606_OG_M1_misf_G3 => PAS_chr4_0606_OG_M1_misf_G4  (endoplasmic reticulum)

17042. PAS chr4 0606 OG M1 sec Ubc6p Ubc7p Hrd1p Hrd3p Der1p complex
   PAS_chr4_0606_OG_M1_misf_G4 => PAS_chr4_0606_OG_M1_misf_G5  (endoplasmic reticulum)

17043. PAS chr4 0606 OG M1 ERADM2 sec Ubc6p Ubc7p Doa10p complex
   PAS_chr4_0606_OG_M1_misf_G4 => PAS_chr4_0606_OG_M1_misf_G5  (endoplasmic reticulum)

17044. PAS chr4 0606 OG M1 cycle accumulation
   PAS_chr4_0606_OG_M1_misf => PAS_chr4_0606_OG_M1_misf2  (endoplasmic reticulum)

17045. PAS chr4 0606 OG M1 cycle accumulation sec acc kar2p complex
   260 ATP + 260 H2O + PAS_chr4_0606_OG_M1_misf2 => 260 ADP + 260 Phosphate + 260 H+ + PAS_chr4_0606_OG_M1_misfolding_acc  (endoplasmic reticulum)

17046. PAS_chr4_0606_OG_M1_COPII_TransM_ERGL1B_sec_Sec12p_Sar1p_Sec23p_Sec24p_Bet1p_Bos1p_complex Pre budding complex forming for soluble proteins
   H2O + GTP + PAS_chr4_0606_OG_M1 => Phosphate + H+ + GDP + PAS_chr4_0606_OG_M1_COP_coated  (endoplasmic reticulum)

17047. PAS_chr4_0606_OG_M1_COPII_TransM_ERGL1B_sec_Sec12p_Sar1p_Shl23p_Lst1p_Bet1p_Bos1p_complex Pre budding complex forming for soluble proteins
   H2O + GTP + PAS_chr4_0606_OG_M1 => Phosphate + H+ + GDP + PAS_chr4_0606_OG_M1_COP_coated  (endoplasmic reticulum)

17048. PAS_chr4_0650 folding into c
   PAS_chr4_0650_peptide => PAS_chr4_0650_folding  (cytoplasm)

17049. PAS_chr4_0650 Misfolding
   PAS_chr4_0650_folding => PAS_chr4_0650_misfolding  (cytoplasm)

17050. PAS_chr4_0650 Misfolding
   PAS_chr4_0650_misfolding => PAS_chr4_0650_subunit  (cytoplasm)

17051. r_PAS_chr4_0650_subunit_degradation
   196 H2O + 196 ATP + PAS_chr4_0650_subunit => 196 H+ + 196 Phosphate + 5 L-Glutamine + 12 L-Glutamate + 196 ADP + 2 L-Methionine + 19 L-Serine + 6 L-Alanine + 6 L-Aspartate + 7 Glycine + 7 L-Asparagine + 8 L-Arginine + 3 L-Tryptophan + 4 L-Phenylalanine + 21 L-Lysine + 2 L-Tyrosine + 12 L-Threonine + 10 L-Leucine + 3 L-Histidine + 9 L-Valine + 5 L-Proline + 11 L-Isoleucine  (cytoplasm)

17052. PAS_chr4_0695 folding into c
   PAS_chr4_0695_peptide => PAS_chr4_0695_folding  (cytoplasm)

17053. PAS_chr4_0695 Misfolding
   PAS_chr4_0695_folding => PAS_chr4_0695_misfolding  (cytoplasm)

17054. PAS_chr4_0695 Misfolding
   PAS_chr4_0695_misfolding => PAS_chr4_0695_subunit  (cytoplasm)

17055. r_PAS_chr4_0695_subunit_degradation
   807 H2O + 807 ATP + PAS_chr4_0695_subunit => 807 H+ + 807 Phosphate + 24 L-Glutamine + 42 L-Glutamate + 807 ADP + 14 L-Methionine + 51 L-Serine + 22 L-Alanine + 41 L-Aspartate + 19 Glycine + 49 L-Asparagine + 29 L-Arginine + 4 L-Tryptophan + 31 L-Phenylalanine + 53 L-Lysine + 25 L-Tyrosine + 35 L-Threonine + 8 L-Cysteine + 63 L-Leucine + 9 L-Histidine + 28 L-Valine + 18 L-Proline + 57 L-Isoleucine  (cytoplasm)

17056. PAS_chr4_0746 folding into c
   PAS_chr4_0746_peptide => PAS_chr4_0746_folding  (cytoplasm)

17057. PAS_chr4_0746 Misfolding
   PAS_chr4_0746_folding => PAS_chr4_0746_misfolding  (cytoplasm)

17058. PAS_chr4_0746 Misfolding
   PAS_chr4_0746_misfolding => PAS_chr4_0746_subunit  (cytoplasm)

17059. r_PAS_chr4_0746_subunit_degradation
   885 H2O + 885 ATP + PAS_chr4_0746_subunit => 885 H+ + 885 Phosphate + 31 L-Glutamine + 38 L-Glutamate + 885 ADP + 9 L-Methionine + 97 L-Serine + 43 L-Alanine + 36 L-Aspartate + 18 Glycine + 62 L-Asparagine + 26 L-Arginine + 7 L-Tryptophan + 22 L-Phenylalanine + 59 L-Lysine + 12 L-Tyrosine + 37 L-Threonine + 4 L-Cysteine + 60 L-Leucine + 13 L-Histidine + 36 L-Valine + 42 L-Proline + 30 L-Isoleucine  (cytoplasm)

17060. PAS_chr4_0775_Post_translation_PSTA_sec_RAC_complex
   PAS_chr4_0775_peptide => PAS_chr4_0775_translocate_1  (cytoplasm)

17061. PAS_chr4_0775_Post_translation_PSTA_sec_Ssa1_Ydj1_Snl1_complex
   H2O + ATP + PAS_chr4_0775_translocate_1 => H+ + Phosphate + ADP + PAS_chr4_0775_translocate_2  (cytoplasm)

17062. PAS_chr4_0775_Post_translation_PSTA_sec_SEC61SEC63C_complex
   PAS_chr4_0775_translocate_2 => PAS_chr4_0775_translocate_3  (cytoplasm)

17063. PAS_chr4_0798 folding into c
   PAS_chr4_0798_peptide => PAS_chr4_0798_folding  (cytoplasm)

17064. PAS_chr4_0798 Misfolding
   PAS_chr4_0798_folding => PAS_chr4_0798_misfolding  (cytoplasm)

17065. PAS_chr4_0798 Misfolding
   PAS_chr4_0798_misfolding => PAS_chr4_0798_subunit  (cytoplasm)

17066. r_PAS_chr4_0798_subunit_degradation
   1232 H2O + 1232 ATP + PAS_chr4_0798_subunit => 1232 H+ + 1232 Phosphate + 35 L-Glutamine + 76 L-Glutamate + 1232 ADP + 16 L-Methionine + 71 L-Serine + 75 L-Alanine + 58 L-Aspartate + 39 Glycine + 49 L-Asparagine + 38 L-Arginine + 5 L-Tryptophan + 37 L-Phenylalanine + 73 L-Lysine + 26 L-Tyrosine + 50 L-Threonine + 10 L-Cysteine + 115 L-Leucine + 16 L-Histidine + 65 L-Valine + 22 L-Proline + 73 L-Isoleucine  (cytoplasm)

17067. PAS_chr4_0844_Post_translation_PSTA_sec_RAC_complex
   PAS_chr4_0844_peptide => PAS_chr4_0844_translocate_1  (cytoplasm)

17068. PAS_chr4_0844_Post_translation_PSTA_sec_Ssa1_Ydj1_Snl1_complex
   H2O + ATP + PAS_chr4_0844_translocate_1 => H+ + Phosphate + ADP + PAS_chr4_0844_translocate_2  (cytoplasm)

17069. PAS_chr4_0844_Post_translation_PSTA_sec_SEC61SEC63C_complex
   PAS_chr4_0844_translocate_2 => PAS_chr4_0844_translocate_3  (cytoplasm)

17070. PAS_chr4_0852 folding into c
   PAS_chr4_0852_peptide => PAS_chr4_0852_folding  (cytoplasm)

17071. PAS_chr4_0852 Misfolding
   PAS_chr4_0852_folding => PAS_chr4_0852_misfolding  (cytoplasm)

17072. PAS_chr4_0852 Misfolding
   PAS_chr4_0852_misfolding => PAS_chr4_0852_subunit  (cytoplasm)

17073. r_PAS_chr4_0852_subunit_degradation
   590 H2O + 590 ATP + PAS_chr4_0852_subunit => 590 H+ + 590 Phosphate + 17 L-Glutamine + 25 L-Glutamate + 590 ADP + 11 L-Methionine + 30 L-Serine + 14 L-Alanine + 28 L-Aspartate + 20 Glycine + 25 L-Asparagine + 22 L-Arginine + 3 L-Tryptophan + 20 L-Phenylalanine + 39 L-Lysine + 20 L-Tyrosine + 24 L-Threonine + 4 L-Cysteine + 54 L-Leucine + 5 L-Histidine + 30 L-Valine + 24 L-Proline + 40 L-Isoleucine  (cytoplasm)

17074. r_AT250_GQ_6800866_peptide_translation
   678 H2O + 339 ATP + 339 GTP + 11 L-Tyrosyl-tRNA(Tyr) + 7 L-Alanyl-tRNA(Ala) + 11 L-Arginyl-tRNA(Arg) + 11 L-Asparaginyl-tRNA(Asn) + 2 L-Cysteinyl-tRNA(Cys) + 10 L-Glutaminyl-tRNA(Gln) + 5 Glycyl-tRNA(Gly) + 2 L-Histidyl-tRNA(His) + 15 L-Isoleucyl-tRNA(Ile) + 16 L-Leucyl-tRNA(Leu) + 10 L-Lysine-tRNA (Lys) + 8 L-Methionyl-tRNA (Met) + 11 L-Phenylalanyl-tRNA(Phe) + 8 L-Prolyl-tRNA(Pro) + 9 L-Seryl-tRNA(Ser) + 8 L-Threonyl-tRNA(Thr) + 2 L-Tryptophanyl-tRNA(Trp) + 7 L-Valyl-tRNA(Val) + 10 L-Aspartyl-tRNA(Asp) + 6 L-Glutamyl-tRNA(Glu) => 678 H+ + 678 Phosphate + 339 ADP + 339 GDP + 11 tRNA(Tyr) + 7 tRNA(Ala) + 11 tRNA(Arg) + 11 tRNA(Asn) + 2 tRNA(Cys) + 10 tRNA(Gln) + 5 tRNA(Gly) + 2 tRNA(His) + 15 tRNA(Ile) + 16 tRNA(Leu) + 10 tRNA(Lys) + 8 tRNA(Met) + 11 tRNA(Phe) + 8 tRNA(Pro) + 9 tRNA(Ser) + 8 tRNA(Thr) + 2 tRNA(Trp) + 7 tRNA(Val) + 10 tRNA(Asp) + 6 tRNA (Glu) + AT250_GQ_6800866_peptide  (cytoplasm)

17075. r_AT250_GQ_6801396_peptide_translation
   2286 H2O + 1143 ATP + 1143 GTP + 21 L-Tyrosyl-tRNA(Tyr) + 26 L-Alanyl-tRNA(Ala) + 18 L-Arginyl-tRNA(Arg) + 24 L-Asparaginyl-tRNA(Asn) + 13 L-Cysteinyl-tRNA(Cys) + 30 L-Glutaminyl-tRNA(Gln) + 34 Glycyl-tRNA(Gly) + 16 L-Histidyl-tRNA(His) + 32 L-Isoleucyl-tRNA(Ile) + 54 L-Leucyl-tRNA(Leu) + 38 L-Lysine-tRNA (Lys) + 7 L-Methionyl-tRNA (Met) + 26 L-Phenylalanyl-tRNA(Phe) + 26 L-Prolyl-tRNA(Pro) + 62 L-Seryl-tRNA(Ser) + 32 L-Threonyl-tRNA(Thr) + 6 L-Tryptophanyl-tRNA(Trp) + 36 L-Valyl-tRNA(Val) + 31 L-Aspartyl-tRNA(Asp) + 39 L-Glutamyl-tRNA(Glu) => 2286 H+ + 2286 Phosphate + 1143 ADP + 1143 GDP + 21 tRNA(Tyr) + 26 tRNA(Ala) + 18 tRNA(Arg) + 24 tRNA(Asn) + 13 tRNA(Cys) + 30 tRNA(Gln) + 34 tRNA(Gly) + 16 tRNA(His) + 32 tRNA(Ile) + 54 tRNA(Leu) + 38 tRNA(Lys) + 7 tRNA(Met) + 26 tRNA(Phe) + 26 tRNA(Pro) + 62 tRNA(Ser) + 32 tRNA(Thr) + 6 tRNA(Trp) + 36 tRNA(Val) + 31 tRNA(Asp) + 39 tRNA (Glu) + AT250_GQ_6801396_peptide  (cytoplasm)